Polyketide sugar unit biosynthesis in Blattabacterium sp. subsp. Periplaneta americana (strain BPLAN)
Subsystem of Path2Models BMID000000140631, a genome-scale metabolic model of Blattabacterium sp. subsp. Periplaneta americana (strain BPLAN). It holds 1 reaction and 1 gene.
The model assigns no subsystems; reactions are grouped by the KEGG pathway of their KEGG reaction, so a group may be only a fragment of its pathway. Arrows are two-way because the pipeline did not curate directions.

- H(+) + diphosphate(3-) + dTDP-alpha-D-glucose ⇌ H(+) + dTTP(3-) + alpha-D-glucose 1-phosphate(2-) in the intracellular. dTTP:alpha-D-glucose-1-phosphate thymidylyltransferase (EC 2.7.7.24, 2.7.7.33), encoded by BPLAN_036.